Organism: Saccharomyces cerevisiae
Category: Metabolic

Description:
The biosynthesis of cardiolipin (CL) begins in the endoplasmic reticulum. Glycerone phosphate interacts with an NADPH resulting in the release of NADP and glycerol 3-phosphate. Glycerol 3-phosphate reacts with glycerol-3-phosphate O-acyltransferase resulting in the release of 1-acyl-sn-glycerol 3-phosphate (lysophosphatidic acid or LysoPA). The resulting compound reacts with an acyl-CoA via lysophosphatidate acyltransferase, resulting in the release of a phosphatidic acid (PA or 1,2-diacyl-sn-glycerol 3-phosphate). Phosphatidic acid is transported to the mitochondrial outer membrane. Once in, it gets transported into the mitochondrial inner membrane. The phosphatidic acid reacts with cytidine triphosphate through a phosphatidate cytidyltransferase resulting in the release of a CDP-diacylglycerol (CDP-DG). The resulting compound reacts with a glycerol 3-phosphate through a CDP-diacylglycerol-glycerol-3-phosphate 3-phosphatidyltransferase resulting in the release of cytidine monophosphate and phosphatidylglycerophosphate (PGP). PGP reacts with phosphatidylglycerophosphatase GEP4 resulting in the release of phosphatidylglycerol (PG). PG reacts with a CDP-DG through a cardiolipin synthase resulting in the release of CL and cytidine monophosphate. Cardiolipin remodelling begins with the removal of an acyl chain to form 1-monolysocardiolipin (1-MLCL) via the lipase Cld1p. This is followed by the enzyme Taz1p transferring an acyl chain from a phospholipid (e.g. phosphatidylcholine) to reform cardiolipin.

Steps:
1. Hydrogen Ion + Glycerone phosphate + NADPH => NADP + Glycerol 3-phosphate
2. (2E)-Hexadecenoyl-CoA + Glycerol 3-phosphate => Coenzyme A + 1-palmitoylglycerol 3-phosphate; catalyst: Glycerol-3-phosphate O-acyltransferase (GPT2, SCT1)
3. Palmityl-CoA + 1-palmitoylglycerol 3-phosphate => Coenzyme A + PA(14:1(9Z)/16:0); catalyst: oleoyl-CoA: lysophosphatidate acyltransferase (LOA1, ALE1, TGL4, SLC1, TGL5)
4. Transport: PA(14:1(9Z)/16:0) [Mitochondrial Outer Membrane] => PA(14:1(9Z)/16:0) [Inner Membrane]; transporter: Ups1/Mdm35p heterodimer (UPS1, MDM35)
5. Transport: PA(14:1(9Z)/16:0) [Endoplasmic Reticulum] => PA(14:1(9Z)/16:0) [Mitochondrial Outer Membrane]; transporter: ERMES COMPLEX (MMM1, MDM12, MDM10, MDM34)
6. Cytidine triphosphate + Hydrogen Ion + PA(14:1(9Z)/16:0) => Pyrophosphate + CDP-DG(14:1(9Z)/16:0); catalyst: Phosphatidate cytidylyltransferase (CDS1, TAM41); EC 2.7.7.41
7. CDP-DG(14:1(9Z)/16:0) + Glycerol 3-phosphate => Cytidine monophosphate + PGP(14:1(9Z)/16:0) + Hydrogen Ion; catalyst: CDP-diacylglycerol--glycerol-3-phosphate 3-phosphatidyltransferase (PGS1); EC 2.7.8.5
8. Water + PGP(14:1(9Z)/16:0) => PG(14:1(9Z)/16:0) + Phosphate; catalyst: Phosphatidylglycerophosphatase GEP4, mitochondrial (GEP4); EC 3.1.3.27
9. PG(14:1(9Z)/16:0) + CDP-DG(16:1(11Z)/20:0) => Cytidine monophosphate + Hydrogen Ion + CL(14:1(9Z)/16:0/16:1(11Z)/20:0); catalyst: Cardiolipin synthase (CMP-forming) (CRD1); EC 2.7.8.41
10. CL(14:1(9Z)/16:0/16:1(11Z)/20:0) => CL(14:1(9Z)/16:0/16:1(11Z)/20:0) (the change is not specified)
11. CL(14:1(9Z)/16:0/16:1(11Z)/20:0) => 1-MLCL(0:0/16:0/16:0/16:0); catalyst: lipase Cldp1 (CENPK1137D_3078)
12. 1-MLCL(0:0/16:0/16:0/16:0) => 2-MLCL(16:0/16:0/16:0/0:0)
13. 2-MLCL(16:0/16:0/16:0/0:0) => 2-MLCL(16:0/16:0/16:0/0:0) (the change is not specified)
14. 2-MLCL(16:0/16:0/16:0/0:0) => CL(14:1(9Z)/16:0/16:1(11Z)/20:0); catalyst: transacylase Taz1p (CENPK1137D_1833)

Proteins:
Glycerol-3-phosphate O-acyltransferase 2 (GPT2, P36148); Glycerol-3-phosphate O-acyltransferase 1 (SCT1, P32784); acyl-CoA:lyso-phospholipid acyltransferase (ALE1, Q08548); Probable 1-acyl-sn-glycerol-3-phosphate acyltransferase (SLC1, P33333); Lipase 4 (TGL4, P36165); Lysophosphatidic acid:oleoyl-CoA acyltransferase 1 (LOA1, Q06508); Lipase 5 (TGL5, Q12043); CDP-diacylglycerol--glycerol-3-phosphate 3-phosphatidyltransferase (PGS1, P25578); Phosphatidate cytidylyltransferase, mitochondrial (TAM41, P53230); Phosphatidylglycerophosphatase GEP4, mitochondrial (GEP4, P38812); Protein UPS1, mitochondrial (UPS1, Q05776); Mitochondrial distribution and morphology protein 34 (MDM34, P53083); Phosphatidate cytidylyltransferase (CDS1, P38221); Mitochondrial distribution and morphology protein 35 (MDM35, O60200); Maintenance of mitochondrial morphology protein 1 (MMM1, P41800); Mitochondrial distribution and morphology protein 10 (MDM10, P18409); Mitochondrial distribution and morphology protein 12 (MDM12, Q92328); Cardiolipin synthase (CMP-forming) (CRD1, Q07560); lipase Cldp1 (CENPK1137D_3078, N1P9W4); transacylase Taz1p (CENPK1137D_1833, N1NWI7)

Metabolites:
(2E)-Hexadecenoyl-CoA; 1-MLCL(0:0/16:0/16:0/16:0); 1-palmitoylglycerol 3-phosphate; 2-MLCL(16:0/16:0/16:0/0:0); CDP-DG(14:1(9Z)/16:0); CDP-DG(16:1(11Z)/20:0); CL(14:1(9Z)/16:0/16:1(11Z)/20:0); Coenzyme A; Cytidine monophosphate; Cytidine triphosphate; Glycerol 3-phosphate; Glycerone phosphate; Hydrogen Ion; NADP; NADPH; PA(14:1(9Z)/16:0); PG(14:1(9Z)/16:0); PGP(14:1(9Z)/16:0); Palmityl-CoA; Phosphate; Pyrophosphate; Water

Pathway: Cardiolipin Biosynthesis CL(14:1(9Z)/16:0/16:1(11Z)/20:0) (SMP0010154, PW011012)